One subsystem of Generated from the BioCyc Pathway/Genome Database Methylococcus capsulatus Bath (xinlia/BuildGEM), a genome-scale metabolic model of an organism or community that the file does not name: 3 reactions and 4 genes.
The model file names no subsystems; reactions are grouped by the subsystem or pathway that their identifiers have in BiGG, VMH, KEGG or MetaCyc, so a group may be only a fragment of its pathway.

1. Nitrite Reductase (NADPH), EC 1.7.1.4
   5 H+ + 3 NADPH + nitrite => 2 H2O + 3 NADP+ + ammonium  (CCO-CYTOSOL)
   Genes: MCA0591 or MCA0592

2. Allophanate hydrolase, EC 3.5.1.54
   allphn_c + H2O + 3 H+ => 2 CO2 + 2 ammonium  (CCO-CYTOSOL)
   Genes: MCA0478 and MCA0477

3. ammonium-hydroxide:NADP+ oxidoreductase, EC 1.7.1.15
   nitrite + 3 NADH + 5 H+ => ammonium + 2 H2O + 3 NAD+  (CCO-CYTOSOL)
   Genes: MCA0592 or MCA0591

Genes: MCA0591, MCA0592, MCA0478, MCA0477

Subsystem: Nitrogen metabolism